One subsystem of acIB-AMD-6 (joshamilton/Hamilton_acI_2017), a genome-scale metabolic model of an organism or community that the file does not name: 5 reactions and 3 genes.
The model file names no subsystems; reactions are grouped by the subsystem or pathway that their identifiers have in BiGG, VMH, KEGG or MetaCyc, so a group may be only a fragment of its pathway.

- Bactoprenyl diphosphate -> Undecaprenylphosphate in the cytosol. Undecaprenyl-diphosphate phosphohydrolase (EC 3.6.1.27), encoded by acIB-AMD-6_CDS_1011.
- Undecaprenylphosphate + UDP-N-acetylmuramoyl-L-alanyl-D-glutamyl-6-carboxy-L-lysyl-D-alanyl- D-alanine <-> UMP + Undecaprenyl-diphospho-N-acetylmuramoyl-L-alanyl-D-glutamyl-meso-2-6-diaminopimeloyl-D-alanyl-D-alanine in the cytosol. UDPMurAc(oyl-L-Ala-D-gamma-Glu-L-Lys-D-Ala-D-Ala):undecaprenyl- (EC 2.7.8.13), encoded by acIB-AMD-6_CDS_682.
- Undecaprenylphosphate + UDPMurAc(oyl-L-Ala-D-gamma-Glu-L-Lys-D-Ala-D-Ala) <-> UMP + MurAc(oyl-L-Ala-D-gamma-Glu-L-Lys-D-Ala-D-Ala)-diphospho- undecaprenol in the cytosol. UDPMurAc(oyl-L-Ala-D-gamma-Glu-L-Lys-D-Ala-D-Ala):undecaprenyl- (EC 2.7.8.13), encoded by acIB-AMD-6_CDS_682.
- UDP-N-acetylglucosamine + MurAc(oyl-L-Ala-D-gamma-Glu-L-Lys-D-Ala-D-Ala)-diphospho- undecaprenol <-> UDP + Undecaprenyl-diphospho-N-acetylmuramoyl-(N-acetylglucosamine)-L-alanyl-gamma-D-glutamyl-L-lysyl-D-alanyl-D-alanine in the cytosol. UDP-N-acetylglucosamine-N-acetylmuramyl-(pentapeptide)pyrophosphoryl-undecaprenol N-acetylglucosamine transferase (EC 2.4.1.227), encoded by acIB-AMD-6_CDS_685.
- UDP-N-acetylglucosamine + Undecaprenyl-diphospho-N-acetylmuramoyl-L-alanyl-D-glutamyl-meso-2-6-diaminopimeloyl-D-alanyl-D-alanine <-> UDP + Undecaprenyl-diphospho-N-acetylmuramoyl--N-acetylglucosamine-L-ala-D-glu-meso-2-6-diaminopimeloyl-D-ala-D-ala in the cytosol. UDP-N-acetylglucosamine-N-acetylmuramyl-(pentapeptide)pyrophosphoryl-undecaprenol N-acetylglucosamine transferase (EC 2.4.1.227), encoded by acIB-AMD-6_CDS_685.

Genes: acIB-AMD-6_CDS_1011, acIB-AMD-6_CDS_685, acIB-AMD-6_CDS_682

Subsystem: Peptidoglycan biosynthesis